Fatty acid oxidation in Acinetobacter baumannii ATCC 19606
Subsystem of AGORA2 Acinetobacter baumannii ATCC 19606, a genome-scale metabolic model of Acinetobacter baumannii ATCC 19606, version 2.01. It holds 8 reactions and 11 genes.

- Acetyl-CoA + Butanoyl-CoA ⇌ 3-Oxohexanoyl-CoA + CoA in the cytosol. acetyl-CoA C-acyltransferase (butanoyl-CoA) (r) (EC 2.3.1.16), encoded by (DJ41_RS18800 or DJ41_RS08395 or DJ41_RS17050 or DJ41_RS12725 or DJ41_RS12770) or (DJ41_RS12725 or DJ41_RS22600 or DJ41_RS17990 or DJ41_RS08395 or DJ41_RS12770 or DJ41_RS17800 or DJ41_RS18800 or DJ41_RS17050).
- Acetyl-CoA + Hexanoyl-CoA (n-C6:0CoA) ⇌ 3-Oxooctanoyl-CoA + CoA in the cytosol. acetyl-CoA C-acyltransferase (hexanoyl-CoA) (r) (EC 2.3.1.16), encoded by DJ41_RS17050 or DJ41_RS08395 or DJ41_RS18800 or DJ41_RS12770 or DJ41_RS12725.
- Acetyl-CoA + Octanoyl-CoA (n-C8:0CoA) ⇌ 3-Oxodecanoyl-CoA + CoA in the cytosol. acetyl-CoA C-acyltransferase (octanoyl-CoA) (r) (EC 2.3.1.16), encoded by DJ41_RS12725 or DJ41_RS12770 or DJ41_RS18800 or DJ41_RS08395 or DJ41_RS17050.
- Acetyl-CoA + Decanoyl-CoA (n-C10:0CoA) ⇌ 3-Oxododecanoyl-CoA + CoA in the cytosol. acetyl-CoA C-acyltransferase (decanoyl-CoA) (r) (EC 2.3.1.16), encoded by DJ41_RS12770 or DJ41_RS12725 or DJ41_RS17050 or DJ41_RS18800 or DJ41_RS08395.
- Acetyl-CoA + Dodecanoyl-CoA (n-C12:0CoA) ⇌ 3-Oxotetradecanoyl-CoA + CoA in the cytosol. acetyl-CoA C-acyltransferase (dodecanoyl-CoA) (r) (EC 2.3.1.16), encoded by DJ41_RS12770 or DJ41_RS12725 or DJ41_RS17050 or DJ41_RS18800 or DJ41_RS08395.
- Acetyl-CoA + Tetradecanoyl-CoA (n-C14:0CoA) ⇌ 3-oxopalmitoyl-CoA(4-) + CoA in the cytosol. acetyl-CoA C-acyltransferase (tetradecanoyl-CoA) (r) (EC 2.3.1.16), encoded by DJ41_RS18800 or DJ41_RS08395 or DJ41_RS17050 or DJ41_RS12725 or DJ41_RS12770.
- acyl carrier protein + Acetyl-CoA ⇌ Acetyl-ACP + CoA in the cytosol. Acetyl Coenzyme A Acp Transacylase (EC 2.3.1.38), encoded by DJ41_RS21330 and unknown gene.
- acyl carrier protein + Malonyl-CoA ⇌ CoA + Malonyl-[acyl-carrier protein] in the cytosol. Malonyl Coenzyme A-Acp Transacylase (EC 2.3.1.85), encoded by DJ41_RS20280 or DJ41_RS06185.

Genes: DJ41_RS18800, DJ41_RS08395, DJ41_RS17050, DJ41_RS12725, DJ41_RS12770, DJ41_RS22600, DJ41_RS17990, DJ41_RS17800, DJ41_RS21330, DJ41_RS20280, DJ41_RS06185